Murein Biosynthesis in an organism or community that the file does not name
Subsystem of NT5075 (franciscozorrilla/melanie_screen_GEMs), a genome-scale metabolic model of an organism or community that the file does not name. It holds 11 reactions and 3 genes.
The model file names no subsystems; reactions are grouped by the subsystem or pathway that their identifiers have in BiGG, VMH, KEGG or MetaCyc, so a group may be only a fragment of its pathway.

1. Murein D,D-carboxypeptidase (murein5p3p) (periplasm) (MDDCP5pp), EC 3.4.16.4
   H2O + Two linked disacharide pentapeptide and tripeptide murein units (uncrosslinked, middle of chain) → D-Alanine + Two linked disacharide tetrapeptide and tripeptide murein units (uncrosslinked, middle of chain)  (periplasm)
   Genes: NC_012778_1_1916

2. Murein polymerizing transglycosylase (MPTG)
   2 Undecaprenyl-diphospho-N-acetylmuramoyl-(N-acetylglucosamine)-L-ala-D-glu-meso-2,6-diaminopimeloyl-D-ala-D-ala [cytosol] → 2 H+ [cytosol] + 2 Undecaprenyl diphosphate [cytosol] + Two linked disacharide pentapeptide murein units (uncrosslinked, middle of chain) [periplasm]
   Genes: NC_012778_1_672

3. Murein crosslinking transpeptidase 1A:(A2pm->D-ala) (periplasm) (MCTP1App)
   Two linked disacharide pentapeptide murein units (uncrosslinked, middle of chain) → D-Alanine + Two disacharide linked murein units, pentapeptide crosslinked tetrapeptide (A2pm->D-ala) (middle of chain)  (periplasm)
   Genes: NC_012778_1_876

4. Murein D,D-carboxypeptidase (murein5px4p) (periplasm) (MDDCP1pp), EC 3.4.16.4
   H2O + Two disacharide linked murein units, pentapeptide crosslinked tetrapeptide (A2pm->D-ala) (middle of chain) → D-Alanine + Two disacharide linked murein units, tetrapeptide corsslinked tetrapeptide (A2pm->D-ala) (middle of chain)  (periplasm)
   Genes: NC_012778_1_1916

5. Murein crosslinking transpeptidase 1B:(A2pm->A2pm) (periplasm) (MCTP1Bpp)
   Two linked disacharide pentapeptide murein units (uncrosslinked, middle of chain) → D-Alanyl-D-alanine + Two disacharide linked murein units, pentapeptide corsslinked tripeptide (A2pm->A2pm) (middle of chain)  (periplasm)
   Genes: NC_012778_1_876

6. Murein L,D-carboxypeptidase (murein5px3p) (periplasm) (MLDCP3App), EC 3.4.17.13
   H2O + Two disacharide linked murein units, pentapeptide corsslinked tripeptide (A2pm->A2pm) (middle of chain) → D-Alanyl-D-alanine + Two disacharide linked murein units, tripeptide crosslinked tripeptide (A2pm->A2pm) (middle of chain)  (periplasm)

7. Murein D,D-carboxypeptidase (murein5p5p) (periplasm) (MDDCP3pp), EC 3.4.16.4
   H2O + Two linked disacharide pentapeptide murein units (uncrosslinked, middle of chain) → D-Alanine + Two linked disacharide pentapeptide and tetrapeptide murein units (uncrosslinked, middle of chain)  (periplasm)
   Genes: NC_012778_1_1916

8. Murein D,D-carboxypeptidase (murein5p4p) (periplasm) (MDDCP4pp), EC 3.4.16.4
   H2O + Two linked disacharide pentapeptide and tetrapeptide murein units (uncrosslinked, middle of chain) → D-Alanine + Two linked disacharide tetrapeptide murein units (uncrosslinked, middle of chain)  (periplasm)
   Genes: NC_012778_1_1916

9. Murein polymerizing transglycosylase 2 (three linked units) (MPTG2)
   Undecaprenyl-diphospho-N-acetylmuramoyl-(N-acetylglucosamine)-L-ala-D-glu-meso-2,6-diaminopimeloyl-D-ala-D-ala [cytosol] + Two linked disacharide pentapeptide murein units (uncrosslinked, middle of chain) [periplasm] → H+ [cytosol] + Undecaprenyl diphosphate [cytosol] + Three linked disacharide pentapeptide murein units (uncrosslinked, middle of chain) [periplasm]

10. Murein crosslinking transpeptidase 1A:(A2pm->D-ala) (periplasm) (MCTP2App)
   Three linked disacharide pentapeptide murein units (uncrosslinked, middle of chain) → 2 D-Alanine + Three disacharide linked murein units (pentapeptide crosslinked tetrapeptide (A2pm->D-ala) tetrapeptide corsslinked tetrapeptide (A2pm->D-ala)) (middle of chain)  (periplasm)
   Genes: NC_012778_1_876

11. Murein D,D-carboxypeptidase (murein5px4px4p) (periplasm) (MDDCP2pp), EC 3.4.16.4
   H2O + Three disacharide linked murein units (pentapeptide crosslinked tetrapeptide (A2pm->D-ala) tetrapeptide corsslinked tetrapeptide (A2pm->D-ala)) (middle of chain) → D-Alanine + Three disacharide linked murein units (tetrapeptide crosslinked tetrapeptide (A2pm->D-ala) & tetrapeptide corsslinked tetrapeptide (A2pm->D-ala)) (middle of chain)  (periplasm)
   Genes: NC_012778_1_1916

Genes: NC_012778_1_876, NC_012778_1_1916, NC_012778_1_672